Roseibacterium-elongatum (paromita98/RECONSTRUCTION-OF-GENOME-SCALE-METABOLIC-MODEL): ubiquinol-10 biosynthesis (prokaryotic)
Organism: Roseicyclus elongatus
12 reactions and 2 genes.

1. rxn03391 (rxn03391_c0), EC 2.1.1.201
   S-Adenosyl-L-methionine + 2-Hexaprenyl-6-methoxy-1,4-benzoquinone => H+ + S-Adenosyl-homocysteine + 2-Hexaprenyl-3-methyl-6-methoxy-1,4-benzoquinone  (cytosol)
   Genes: NZ_CP004372_1_1295062_1295823
   KEGG R04983; MetaNetX MNXR109269

2. S-adenosyl-L-methionine:3-(all-trans-octaprenyl)benzene-1,2-diol 2-O-methyltransferase (rxn03395_c0), EC 2.1.1.222
   S-Adenosyl-L-methionine + 2-Octaprenyl-6-hydroxyphenol <=> H+ + S-Adenosyl-homocysteine + 2-Octaprenyl-6-methoxyphenol  (cytosol)
   Genes: NZ_CP004372_1_938916_939668
   KEGG R04988; MetaNetX MNXR102170

3. S-adenosyl-L-methionine:2-nonaprenyl-3-methyl-5-hydroxy-6-methoxy-1,4-benzoquinone 3-O-methyltransferase (rxn05003_c0), EC 2.1.1.64
   S-Adenosyl-L-methionine + 3-Demethylubiquinone-9 <=> S-Adenosyl-homocysteine + Ubiquinone-9  (cytosol)
   Genes: NZ_CP004372_1_938916_939668
   KEGG R07235; MetaNetX MNXR110921

4. 5-demethylubiquinone-8 methyltransferase (rxn08353_c0), EC 2.1.1.64
   S-Adenosyl-L-methionine + 2-Octaprenyl-3-methyl-5-hydroxy-6-methoxy-1,4-benzoquinol <=> H+ + S-Adenosyl-homocysteine + Ubiquinol-8  (cytosol)
   Genes: NZ_CP004372_1_938916_939668
   MetaNetX MNXR97527

5. 3-demethylubiquinone-9 3-o-methyltransferase (rxn11946_c0), EC 2.1.1.64
   S-Adenosyl-L-methionine + 2-Octaprenyl-3-methyl-5-hydroxy-6-methoxy-1,4-benzoquinone <=> H+ + S-Adenosyl-homocysteine + Ubiquinone-8  (cytosol)
   Genes: NZ_CP004372_1_938916_939668
   KEGG R05614; MetaNetX MNXR109714

6. S-adenosyl-L-methionine:3-polyprenylcatechol 1-O-methyltransferase (rxn14029_c0), EC 2.1.1.222
   S-Adenosyl-L-methionine + 3-Polyprenylcatechol <=> H+ + S-Adenosyl-homocysteine + 2-Polyprenyl-6-methoxyphenol  (cytosol)
   Genes: NZ_CP004372_1_938916_939668

7. R08781 (rxn15785_c0), EC 2.1.1.64
   S-Adenosyl-L-methionine + 2-Polyprenyl-3-methyl-5-hydroxy-6-methoxy-1,4-benzoquinone <=> H+ + S-Adenosyl-homocysteine + Q  (cytosol)
   Genes: NZ_CP004372_1_938916_939668

8. rxn03397_c0, EC 2.1.1.201
   S-Adenosyl-L-methionine + 2-Octaprenyl-6-methoxy-1,4-benzoquinone => H+ + S-Adenosyl-homocysteine + 2-Octaprenyl-3-methyl-6-methoxy-1,4-benzoquinone  (cytosol)
   Genes: NZ_CP004372_1_1295062_1295823
   KEGG R04990; MetaNetX MNXR105158

9. rxn03894 (rxn03894_c0), EC 2.5.1.39
   4-Hydroxybenzoate + all-trans-Hexaprenyl diphosphate => PPi + H+ + 3-Hexaprenyl-4-hydroxybenzoate  (cytosol)
   KEGG R05616; MetaNetX MNXR100569

10. solanesyl-diphosphate:4-hydroxybenzoate nonaprenyltransferase (rxn05034_c0), EC 2.5.1.39
   4-Hydroxybenzoate + Solanesyl diphosphate => PPi + H+ + Nonaprenyl-4-hydroxybenzoate  (cytosol)
   KEGG R07273; MetaNetX MNXR110956

11. 2-Octaprenyl-6-methoxy-benzoquinol methylase (rxn09039_c0), EC 2.1.1.201
   S-Adenosyl-L-methionine + 2-Octaprenyl-6-methoxy-1,4-benzoquinol => H+ + S-Adenosyl-homocysteine + 2-Octaprenyl3-methyl-6-methoxy- 1,4-benzoquinol  (cytosol)
   Genes: NZ_CP004372_1_1295062_1295823

12. R08774 (rxn15783_c0), EC 2.1.1.201
   S-Adenosyl-L-methionine + 2-Polyprenyl-6-methoxy-1,4-benzoquinone => H+ + S-Adenosyl-homocysteine + 2-Polyprenyl-3-methyl-6-methoxy-1,4-benzoquinone  (cytosol)
   Genes: NZ_CP004372_1_1295062_1295823